Pentose phosphate pathway in Streptococcus agalactiae GB00888
Subsystem of AGORA2 Streptococcus agalactiae GB00888, a genome-scale metabolic model of Streptococcus agalactiae GB00888, version 2.01. It holds 18 reactions and 33 genes.

1. Deoxyribokinase (DRBK), EC 2.7.1.15
   ATP + 2-deoxy-D-ribose → 2-deoxy-D-ribose 5-phosphate(2-) + ADP + H+  (cytosol)
   Genes: WP_000065857.1 or SAG0346_RS118175

2. 2-Deoxy-D-ribose-5-phosphate acetaldehyde-lyase (DRPAr), EC 4.1.2.4
   2-deoxy-D-ribose 5-phosphate(2-) ⇌ Acetaldehyde + Glyceraldehyde 3-phosphate  (cytosol)
   Genes: SAG0346_RS119450

3. 2-dehydro-3-deoxy-D-gluconate-6-phosphate (EDA_R), EC 4.1.2.14
   2-Dehydro-3-deoxy-D-gluconate 6-phosphate ⇌ Glyceraldehyde 3-phosphate + Pyruvate  (cytosol)
   Genes: 1154937.3.917_1.peg

4. Transaldolase (TALA), EC 2.2.1.2
   Glyceraldehyde 3-phosphate + Sedoheptulose 7-phosphate ⇌ D-Erythrose 4-phosphate + D-Fructose 6-phosphate  (cytosol)
   Genes: 1154937.3.818_41.peg or 1154937.3.896_41.peg

5. Sedoheptulose 1,7-bisphosphate D-glyceraldehyde-3-phosphate-lyase (FBA3), EC 4.1.2.13
   Sedoheptulose 1,7-bisphosphate ⇌ Dihydroxyacetone phosphate + D-Erythrose 4-phosphate  (cytosol)
   Genes: SAG0346_RS118215

6. Transketolase (TKT2), EC 2.2.1.1
   D-Erythrose 4-phosphate + D-xylulose 5-phosphate(2-) ⇌ D-Fructose 6-phosphate + Glyceraldehyde 3-phosphate  (cytosol)
   Genes: 1154937.3.1174_43.peg or 1154937.3.1175_44.peg or 1154937.3.1616_42.peg or 1154937.3.897_42.peg

7. Transketolase (TKT1), EC 2.2.1.1
   alpha-D-Ribose 5-phosphate + D-xylulose 5-phosphate(2-) ⇌ Glyceraldehyde 3-phosphate + Sedoheptulose 7-phosphate  (cytosol)
   Genes: 1154937.3.1174_43.peg or 1154937.3.1175_44.peg or 1154937.3.1616_42.peg or 1154937.3.897_42.peg

8. ATPSedoheptulose 7-phosphate 1-phosphotransferase (PFK_3), EC 2.7.1.11
   ATP + Sedoheptulose 7-phosphate → ADP + H+ + Sedoheptulose 1,7-bisphosphate  (cytosol)
   Genes: SAG0346_RS115030 or SAG0346_RS116590

9. 2-Deoxy-D-Ribose 1-Phosphate 1, 5-Phosphomutase Ec:5.4.2.7 (r0570)
   2-Deoxy-D-ribose 1-phosphate ⇌ 2-deoxy-D-ribose 5-phosphate(2-)  (cytosol)
   Genes: WP_000112838.1 or WP_000077138.1 or WP_000077179.1 or SAG0346_RS118655 or SAG0346_RS113550 or SAG0346_RS119455

10. ATP:Sedoheptulose 1-Phosphotransferase (HMR_9800), EC 2.7.1.3
   Sedoheptulose + ATP ⇌ Sedoheptulose 1-phosphate + ADP + H+  (cytosol)
   Genes: SAG0346_RS114985

11. Phosphopentomutase (PPM), EC 5.4.2.-, 5.4.2.2, 5.4.2.7
   alpha-D-Ribose 1-phosphate ⇌ alpha-D-Ribose 5-phosphate  (cytosol)
   Genes: WP_000077138.1 or WP_000112838.1 or WP_000077179.1 or SAG0346_RS119455 or SAG0346_RS113550 or SAG0346_RS118655

12. Phosphoribosylpyrophosphate Synthetase (PRPPS), EC 2.7.6.1
   ATP + alpha-D-Ribose 5-phosphate ⇌ AMP + H+ + 5-Phospho-alpha-D-ribose 1-diphosphate  (cytosol)
   Genes: SAG0346_RS111130 or SAG0346_RS113300

13. Ribose-5-Phosphate Isomerase (RPI), EC 5.3.1.6
   alpha-D-Ribose 5-phosphate ⇌ D-ribulose 5-phosphate(2-)  (cytosol)
   Genes: 1154937.3.1437_39.peg

14. Ribulose 5-Phosphate 3-Epimerase (RPE), EC 5.1.3.1
   D-ribulose 5-phosphate(2-) ⇌ D-xylulose 5-phosphate(2-)  (cytosol)
   Genes: (WP_000106178.1 or SAG0346_RS116345 or SAG0346_RS116150) or (WP_000139158.1 or SAG0346_RS113525)

15. D-Xylulose 5-phosphate D-glyceraldehyde-3-phosphate-lyase (XU5PG3PL), EC 4.1.2.22
   phosphate + D-xylulose 5-phosphate(2-) → Acetyl phosphate + Glyceraldehyde 3-phosphate + H2O  (cytosol)
   Genes: SAG0346_RS116455 or WP_001288404.1

16. Ribokinase (RBK), EC 2.7.1.15
   ATP + D-ribose → ADP + H+ + alpha-D-Ribose 5-phosphate  (cytosol)
   Genes: WP_000065857.1 or SAG0346_RS118175

17. D-Ribulokinase (RBK_D), EC 2.7.1.47
   ATP + D-ribulose → ADP + H+ + D-ribulose 5-phosphate(2-)  (cytosol)
   Genes: SAG0346_RS115385 or WP_000280417.1

18. Xylulokinase (XYLK), EC 2.7.1.17
   ATP + D-xylulose → ADP + H+ + D-xylulose 5-phosphate(2-)  (cytosol)
   Genes: SAG0346_RS116475

Genes: WP_000065857.1, SAG0346_RS118175, SAG0346_RS119450, 1154937.3.917_1.peg, SAG0346_RS118215, SAG0346_RS114985, SAG0346_RS115030, SAG0346_RS116590, WP_000077138.1, WP_000112838.1, WP_000077179.1, SAG0346_RS119455, SAG0346_RS113550, SAG0346_RS118655, SAG0346_RS111130, SAG0346_RS113300, SAG0346_RS115385, WP_000280417.1, WP_000106178.1, SAG0346_RS116345, SAG0346_RS116150, WP_000139158.1, SAG0346_RS113525, 1154937.3.1437_39.peg, 1154937.3.818_41.peg, 1154937.3.896_41.peg, 1154937.3.1174_43.peg, 1154937.3.1175_44.peg, 1154937.3.1616_42.peg, 1154937.3.897_42.peg, SAG0346_RS116455, WP_001288404.1, SAG0346_RS116475